# ABC transporters - Bifidobacterium longum subsp. infantis 157F
KEGG pathway blf02010
Organism: Bifidobacterium longum subsp. infantis 157F (Prokaryotes > Bacteria > Actinomycetota > Bifidobacterium)
Projected from a reference pathway through KEGG orthologs, so not all of it need apply to this organism.
Class: Environmental Information Processing > Membrane transport

Interactions and regulation (reference wiring, genes placed by orthology)
- Key: -> activation, -| inhibition, => induced expression, =| repressed expression, --- binding, -+- dissociation, ..> indirect effect, -/- lost interaction, ... state change.
- Orthophosphate is linked to the complex of BLIF_0291 [pstB] + BLIF_0290 [pstA] + BLIF_0289 [pstC] + BLIF_0288 [pstS] (relation type not given)
- L-Glutamate is linked to the complex of BLIF_1475 [gluA] + BLIF_1472 [gluD] + BLIF_1473 [gluC] + BLIF_1141 [gluB]/BLIF_1474 [gluB] (relation type not given)
- Maltose/Maltodextrin is linked to BLIF_1958 [msmX] (relation type not given)
- Galactose oligosaccharide/Cyclomaltodextrin/Maltodextrin is linked to BLIF_1958 [msmX] (relation type not given)
- L-Valine/L-Leucine/L-Isoleucine is linked to the complex of BLIF_1604 [livF] + BLIF_1605 [livG] + BLIF_1606 [livM] + BLIF_1607 [livH] + BLIF_1608 [livK] (relation type not given)
- Melibiose/Raffinose/Isomaltotriose is linked to the complex of BLIF_1958 [msmX] + BLIF_1622 [msmG]/BLIF_1937 [msmG] + BLIF_1623 [msmF]/BLIF_1938 [msmF] + BLIF_1624 [msmE]/BLIF_1939 [msmE] (relation type not given)
- Mannitol/D-Sorbitol is linked to BLIF_1958 [msmX] (relation type not given)
- D-Methionine is linked to the complex of BLIF_0691 [metN] + BLIF_0692 [metI] + BLIF_0690 [metQ] (relation type not given)
- Sucrose/Maltose/alpha,alpha-Trehalose is linked to BLIF_1958 [msmX] (relation type not given)
- Oligopeptide is linked to the complex of BLIF_1252 [oppF] + BLIF_1253 [oppC] + BLIF_1254 [oppB] + BLIF_0910 [oppA]/BLIF_1255 [oppA] (relation type not given)
- Cellobiose is linked to BLIF_1958 [msmX] (relation type not given)
- Chitobiose is linked to the complex of BLIF_1313 [chiG] + BLIF_1314 [chiF] + BLIF_1315 [chiE] (relation type not given)
- alpha-1,5-L-Arabinobiose/alpha-1,5-L-Arabinotriose/alpha-1,5-L-Arabinotetraose is linked to BLIF_1958 [msmX] (relation type not given)
- Chitobiose is linked to the complex of BLIF_1437 [dasC] + BLIF_1958 [msmX] (relation type not given)
- D-Glucose/D-Mannose is linked to BLIF_1958 [msmX] (relation type not given)
- D-Galactofuranose is linked to the complex of BLIF_1461 [ytfQ] + BLIF_1460 [ytfR] + BLIF_1458 [ytfT]/BLIF_1459 [ytfT] (relation type not given)
- Biotin is linked to the complex of BLIF_1445 [bioM] + BLIF_1806 [bioY] (relation type not given)
- Biotin is linked to the complex of BLIF_0566 [ecfT]/BLIF_1107 [ecfT]/BLIF_1544 [ecfT] + BLIF_1543 [ecfA1] + BLIF_1806 [bioY] + BLIF_1542 [ecfA2] (relation type not given)

Genes
- BLIF_1958: ABC transporter ATP-binding component [K10112; EC 7.5.2.-]
- BLIF_1624: putative sugar ABC transporter substrate binding component [K10117]
- BLIF_1939: sugar ABC transporter substrate binding component [K10117]
- BLIF_1623: putative ABC transporter permease component [K10118]
- BLIF_1938: sugar ABC transporter permease component [K10118]
- BLIF_1622: putative sugar ABC transporter permease component [K10119]
- BLIF_1937: sugar ABC transporter permease component [K10119]
- BLIF_1437: sugar ABC transporter permease component [K17331]
- BLIF_1315: ABC transporter substrate binding component [K17244]
- BLIF_1314: ABC transporter permease component [K17245]
- BLIF_1313: ABC transporter permease component [K17246]
- BLIF_1638: putative sugar ABC transporter substrate binding component [K10546]
- BLIF_1636: putative sugar ABC transporter permease component [K10547]
- BLIF_1637: putative sugar ABC transporter ATP-binding component [K10548; EC 7.5.2.-]
- BLIF_1461: sugar ABC transporter substrate binding component [K23508]
- BLIF_1458: sugar ABC transporter permease component [K23509]
- BLIF_1459: sugar ABC transporter permease component [K23509]
- BLIF_1460: sugar ABC transporter ATP-binding component [K10820; EC 7.5.2.9]
- BLIF_0288: phosphate ABC transporter substrate binding component [K02040]
- BLIF_0289: phosphate ABC transporter permease component [K02037]
- BLIF_0290: phosphate ABC transporter permease component [K02038]
- BLIF_0291: phosphate ABC transporter ATP-binding component [K02036; EC 7.3.2.1]
- BLIF_1141: ABC transporter substrate binding component [K10005]
- BLIF_1474: glutamate ABC transporter substrate binding component [K10005]
- BLIF_1473: glutamate ABC transporter permease component [K10006]
- BLIF_1472: glutamate ABC transporter permease component [K10007]
- BLIF_1475: glutamate ABC transporter ATP-binding component [K10008; EC 7.4.2.1]
- BLIF_1608: branched-chain amino acid ABC transporter substrate binding component [K01999]
- BLIF_1607: branched-chain amino acid ABC transporter permease component [K01997]
- BLIF_1606: branched-chain amino acid ABC transporter permease component [K01998]
- BLIF_1605: branched-chain amino acid ABC transporter ATP-binding component [K01995]
- BLIF_1604: branched-chain amino acid ABC transporter ATP-binding component [K01996]
- BLIF_0690: putative metal ABC transporter substrate binding component [K02073]
- BLIF_0692: putative metal ABC transporter permease component [K02072]
- BLIF_0691: putative metal ABC transporter ATP-binding component [K02071]
- BLIF_0910: ABC transporter substrate binding component [K15580]
- BLIF_1255: dipeptide ABC transporter substrate binding component [K15580]
- BLIF_1254: dipeptide ABC transporter permease component [K15581]
- BLIF_1253: dipeptide ABC transporter permease component [K15582]
- BLIF_1252: dipeptide ABC transporter ATP-binding component [K10823, K15583]
- BLIF_1806: conserved hypothetical protein [K03523]
- BLIF_1445: ABC transporter ATP-binding component [K16784; EC 7.6.2.-]
- BLIF_0566: ABC transporter permease component [K16785]
- BLIF_1107: ABC transporter permease component [K16785]
- BLIF_1544: cobalt ABC transporter permease component [K16785]
- BLIF_1543: cobalt ABC transporter ATP-binding protein [K16786; EC 7.-.-.-]
- BLIF_1542: cobalt ABC transporter ATP-binding protein [K16787; EC 7.-.-.-]
- BLIF_0447: cell division protein [K09811]
- BLIF_0446: cell division ATP-binding protein [K09812]
- BLIF_1890: ABC transporter permease component [K18889]
- BLIF_1889: ABC transporter permease component [K18890]
- BLIF_1548: ABC transporter ATP-binding component [K18887]
- BLIF_1906: putative ABC transporter permease component [K18887]
- BLIF_1547: ABC transporter ATP-binding component [K18888]
- BLIF_1905: putative ABC transporter permease component [K18888]
- BLIF_0345: ABC transporter ATP-binding component [K16014]
